KBase model GCF_000723165.1: D-Glutamine and D-glutamate metabolism
Organism: Janthinobacterium agaricidamnosum NBRC 102515 = DSM 9628
3 reactions and 3 genes.
The model file names no subsystems; reactions are grouped by the subsystem or pathway that their identifiers have in BiGG, VMH, KEGG or MetaCyc, so a group may be only a fragment of its pathway.

1. UDP-N-acetylmuramate:L-alanine ligase (ADP-forming), EC 6.3.2.8
   ATP + L-Alanine + UDP-MurNAc -> ADP + Phosphate + H+ + UDP-N-acetylmuramoyl-L-alanine  (cytosol)
   Genes: GJA_RS20760

2. UDP-N-acetylmuramoyl-L-alanine:D-glutamate ligase(ADP-forming), EC 6.3.2.9
   ATP + D-Glutamate + UDP-N-acetylmuramoyl-L-alanine -> ADP + Phosphate + H+ + UDP-N-acetylmuramoyl-L-alanyl-D-glutamate  (cytosol)
   Genes: GJA_RS20775

3. glutamate racemase, EC 5.1.1.3
   L-Glutamate <-> D-Glutamate  (cytosol)
   Genes: GJA_RS19815